Tyrosine, Tryptophan, and Phenylalanine Metabolism in an organism or community that the file does not name
Subsystem of SRR9274872.asm1 (Gibbons-Lab/2021_microbiome_course_data), a genome-scale metabolic model of an organism or community that the file does not name. It holds 21 reactions and 27 genes.
The model file names no subsystems; reactions are grouped by the subsystem or pathway that their identifiers have in BiGG, VMH, KEGG or MetaCyc, so a group may be only a fragment of its pathway.

reaction | equation | compartment | EC | gene rule | PMID
DDPA: 3-deoxy-D-arabino-heptulosonate 7-phosphate synthetase | D-Erythrose 4-phosphate + H2O + Phosphoenolpyruvate => 2-Dehydro-3-deoxy-D-arabino-heptonate 7-phosphate + Phosphate | cytosol | 2.5.1.54 | k141_58_64 | -
DHQS: 3-dehydroquinate synthase | 2-Dehydro-3-deoxy-D-arabino-heptonate 7-phosphate => 3-Dehydroquinate + Phosphate | cytosol | 4.2.3.4 | k141_108_48 or k141_58_123 | -
DHQTi: 3-dehydroquinate dehydratase, irreversible | 3-Dehydroquinate => 3-Dehydroshikimate + H2O | cytosol | 4.2.1.10 | k141_108_48 or k141_114_222 or k141_128_12 | -
SHK3Dr: Shikimate dehydrogenase | 3-Dehydroshikimate + H+ + NADPH <=> NADP+ + Shikimate | cytosol | 1.1.1.25, 1.1.1.282 | k141_108_48 or k141_149_51 | -
SHKK: Shikimate kinase | ATP + Shikimate => ADP + H+ + Shikimate 5-phosphate | cytosol | 2.7.1.71 | k141_108_48 or k141_58_123 or k141_78_11 | -
PSCVT: 3-phosphoshikimate 1-carboxyvinyltransferase | Phosphoenolpyruvate + Shikimate 5-phosphate <=> 5-O-(1-Carboxyvinyl)-3-phosphoshikimate + Phosphate | cytosol | 2.5.1.19 | k141_108_48 | -
CHORS: Chorismate synthase | 5-O-(1-Carboxyvinyl)-3-phosphoshikimate => Chorismate + Phosphate | cytosol | 4.2.3.5 | k141_109_67 | -
ANS: Anthranilate synthase | Chorismate + L-Glutamine => Anthranilate + L-Glutamate + H+ + Pyruvate | cytosol | 4.1.3.27 | k141_35_10 or k141_35_9 or (k141_35_10 and k141_35_9) or (k141_35_11 and k141_35_9) | -
ANPRT: Anthranilate phosphoribosyltransferase | Anthranilate + 5-Phospho-alpha-D-ribose 1-diphosphate => Diphosphate + N-(5-Phospho-D-ribosyl)anthranilate | cytosol | 2.4.2.18 | k141_35_10 or k141_35_11 or k141_35_9 | -
PRAIi: Phosphoribosylanthranilate isomerase (irreversible) | N-(5-Phospho-D-ribosyl)anthranilate => 1-(2-Carboxyphenylamino)-1-deoxy-D-ribulose 5-phosphate | cytosol | 5.3.1.24 | k141_35_12 or k141_35_13 or k141_99_25 | -
IGPS: Indole-3-glycerol-phosphate synthase | 1-(2-Carboxyphenylamino)-1-deoxy-D-ribulose 5-phosphate + H+ => C'-(3-Indolyl)-glycerol 3-phosphate + CO2 + H2O | cytosol | 4.1.1.48 | k141_35_10 or k141_35_12 | -
TRPS1: Tryptophan synthase (indoleglycerol phosphate) | C'-(3-Indolyl)-glycerol 3-phosphate + L-Serine => Glyceraldehyde 3-phosphate + H2O + L-Tryptophan | cytosol | 4.2.1.20 | k141_35_14 or k141_35_8 or (k141_148_9 and k141_35_14) or (k141_35_14 and k141_35_8) or (k141_148_9 and k141_35_14 and k141_35_8) | -
TRPAS2: Tryptophanase (L-tryptophan) | H2O + L-Tryptophan <=> Indole + Ammonium + Pyruvate | cytosol | 4.1.99.1 | k141_99_172 | -
TRPS2: Tryptophan synthase (indole) | Indole + L-Serine => H2O + L-Tryptophan | cytosol | 4.2.1.122, 4.2.1.20 | k141_148_9 or k141_35_8 or (k141_35_14 and k141_35_8) | -
TRPS3: Tryptophan synthase (indoleglycerol phosphate) | C'-(3-Indolyl)-glycerol 3-phosphate => Glyceraldehyde 3-phosphate + Indole | cytosol | 4.1.2.8, 4.2.1.20 | k141_35_14 or k141_35_8 or (k141_35_14 and k141_35_8) | -
PHETA1: Phenylalanine transaminase | 2-Oxoglutarate + L-Phenylalanine <=> L-Glutamate + Phenylpyruvate | cytosol | 2.6.1.1, 2.6.1.5, 2.6.1.57, 2.6.1.9 | k141_113_51 or k141_43_79 or k141_47_16 or k141_58_65 or k141_64_28 or k141_99_152 or (k141_162_7 and k141_43_79) | -
TYRTA: Tyrosine transaminase | 2-Oxoglutarate + L-Tyrosine <=> 3-(4-Hydroxyphenyl)pyruvate + L-Glutamate | cytosol | 2.6.1.1, 2.6.1.5, 2.6.1.57, 2.6.1.9 | k141_113_51 or k141_43_79 or k141_47_16 or k141_58_65 or k141_64_28 or k141_99_152 or (k141_162_7 and k141_43_79) | -
TYRTAi: Tyrosine transaminase  irreversible | 3-(4-Hydroxyphenyl)pyruvate + L-Glutamate => 2-Oxoglutarate + L-Tyrosine | cytosol | 2.6.1.1, 2.6.1.5, 2.6.1.57, 2.6.1.9 | k141_47_16 or k141_64_28 | -
CHORM: Chorismate mutase | Chorismate => Prephenate | cytosol | 5.4.99.5 | k141_58_63 or k141_58_64 or k141_58_66 | -
PPND: Prephenate dehydrogenase | NAD+ + Prephenate => 3-(4-Hydroxyphenyl)pyruvate + CO2 + NADH | cytosol | 1.3.1.12 | k141_58_63 | -
PPNDH: Prephenate dehydratase | H+ + Prephenate => CO2 + H2O + Phenylpyruvate | cytosol | 4.2.1.51, 4.2.1.91 | k141_58_66 | -